Histidine metabolism in an organism or community that the file does not name
Subsystem of ModelinRefCondition_gam6p_c (bgoli/cbmpy-dev), a genome-scale metabolic model of an organism or community that the file does not name. It holds 10 reactions.
The model file names no subsystems; reactions are grouped by the subsystem or pathway that their identifiers have in BiGG, VMH, KEGG or MetaCyc, so a group may be only a fragment of its pathway.

reaction | equation | compartment | EC | gene rule | PMID
Imidazole acetaldeyde dehydrogenase | NAD+ + H2O + Imidazole-4-acetaldehyde -> 2 H+ + NADH + Imidazole-4-acetate | cytosol | 1.2.1.3 | - | -
phosphoribosylpyrophosphate synthetase | ATP + alpha-D-Ribose 5-phosphate <-> H+ + AMP + 5-Phospho-alpha-D-ribose 1-diphosphate | cytosol | 2.7.6.1 | - | -
ATP phosphoribosyltransferase | ATP + 5-Phospho-alpha-D-ribose 1-diphosphate -> Diphosphate + 1-(5-Phosphoribosyl)-ATP | cytosol | 2.4.2.17 | - | -
phosphoribosyl-ATP pyrophosphatase | H2O + 1-(5-Phosphoribosyl)-ATP -> H+ + Diphosphate + 1-(5-Phosphoribosyl)-AMP | cytosol | 3.6.1.31 | - | -
phosphoribosyl-AMP cyclohydrolase | H2O + 1-(5-Phosphoribosyl)-AMP -> 1-(5-Phosphoribosyl)-5-[(5-phosphoribosylamino)methylideneamino]imidazole-4-carboxamide | cytosol | 3.5.4.19 | - | -
Imidazole-glycerol-3-phosphate synthase | L-Glutamine + 5-[(5-phospho-1-deoxyribulos-1-ylamino)methylideneamino]-1-(5-phosphoribosyl)imidazole-4-carboxamide -> H+ + L-Glutamate + 5-Amino-1-(5-Phospho-D-ribosyl)imidazole-4-carboxamide + D-erythro-1-(Imidazol-4-yl)glycerol 3-phosphate | cytosol | 2.4.2.-, 4.1.3.-, 4.3.2. | - | -
imidazoleglycerol-phosphate dehydratase | D-erythro-1-(Imidazol-4-yl)glycerol 3-phosphate -> H2O + 3-(Imidazol-4-yl)-2-oxopropyl phosphate | cytosol | 4.2.1.19 | - | -
histidinol-phosphate transaminase | L-Glutamate + 3-(Imidazol-4-yl)-2-oxopropyl phosphate -> 2-Oxoglutarate + L-Histidinol phosphate | cytosol | 2.6.1.9 | - | -
histidinol-phosphatase | H2O + L-Histidinol phosphate -> Phosphate + L-Histidinol | cytosol | 3.1.3.15 | - | -
histidinol dehydrogenase | 2 NAD+ + H2O + L-Histidinol -> 3 H+ + 2 NADH + L-Histidine | cytosol | 1.1.1.23 | - | -